Pelotomaculum_0 (cgj-tang/MAMBO_MCMC_run): Glycolysis / Gluconeogenesis
Organism: Pelotomaculum thermopropionicum SI
15 reactions and 29 genes.
The model file names no subsystems; reactions are grouped by the subsystem or pathway that their identifiers have in BiGG, VMH, KEGG or MetaCyc, so a group may be only a fragment of its pathway.

reaction | equation | compartment | EC | gene rule | PMID
rxn00519_c0: ITP oxaloacetate carboxy lyase adding ITP phosphoenolpyruvate forming | Oxaloacetate + ITP <=> CO2 + Phosphoenolpyruvate + IDP | cytosol_0 | 4.1.1.32 | fig|370438.4.peg.2015 | -
rxn00148_c0: ATP pyruvate 2 O phosphotransferase | ATP + Pyruvate <=> ADP + Phosphoenolpyruvate + H+ | cytosol_0 | 2.7.1.40 | fig|370438.4.peg.2487 | -
rxn00459_c0: 2 phospho D glycerate hydro lyase phosphoenolpyruvate forming | 2-Phospho-D-glycerate <=> H2O + Phosphoenolpyruvate | cytosol_0 | 4.2.1.11 | (fig|370438.4.peg.3046) or (fig|370438.4.peg.3047) | -
rxn00781_c0: D-Glyceraldehyde-3-phosphate:NAD+ oxidoreductase(phosphorylating) | NAD + Phosphate + Glyceraldehyde3-phosphate <=> NADH + H+ + 1,3-Bisphospho-D-glycerate | cytosol_0 | 1.2.1.12, 1.2.1.59 | (fig|370438.4.peg.3051) or (fig|370438.4.peg.1128) | -
rxn01100_c0: ATP:3-phospho-D-glycerate 1-phosphotransferase | ATP + 3-Phosphoglycerate <=> ADP + 1,3-Bisphospho-D-glycerate | cytosol_0 | 2.7.2.3 | fig|370438.4.peg.3050 | -
rxn01216_c0: 3 phospho D glycerate 1 2 phosphomutase | H+ + 1,3-Bisphospho-D-glycerate <=> DPG | cytosol_0 | 5.4.2.1, 5.4.2.4 | (fig|370438.4.peg.2834) or (fig|370438.4.peg.433) or (fig|370438.4.peg.403) or (fig|370438.4.peg.402) or (fig|370438.4.peg.2514) | -
rxn00305_c0: GTP oxaloacetate carboxy lyase adding GTPphosphoenolpyruvate forming | Oxaloacetate + GTP => CO2 + GDP + Phosphoenolpyruvate | cytosol_0 | 4.1.1.32 | fig|370438.4.peg.2015 | -
rxn00499_c0: (S)-Lactate:NAD+ oxidoreductase | NAD + L-Lactate <=> NADH + Pyruvate + H+ | cytosol_0 | 1.1.1.27 | (fig|370438.4.peg.849) or (fig|370438.4.peg.849) | -
rxn00011_c0: pyruvate thiamin diphosphate acetaldehydetransferase decarboxylating | Pyruvate + TPP + H+ => CO2 + 2-Hydroxyethyl-ThPP | cytosol_0 | 1.2.4.1, 2.2.1.6, 4.1.1.1 | ((fig|370438.4.peg.588) or (fig|370438.4.peg.591)) and ((fig|370438.4.peg.837) or (fig|370438.4.peg.589)) | -
rxn00747_c0: D glyceraldehyde 3 phosphate aldose ketose isomerase | Glyceraldehyde3-phosphate <=> Glycerone-phosphate | cytosol_0 | 5.3.1.1 | fig|370438.4.peg.3049 | -
rxn01106_c0: 2-Phospho-D-glycerate 2,3-phosphomutase | 2-Phospho-D-glycerate <=> 3-Phosphoglycerate | cytosol_0 | 5.4.2.1, 5.4.2.11, 5.4.2.12 | (fig|370438.4.peg.1480) or (fig|370438.4.peg.3048) | -
rxn00543_c0: Ethanol:NAD+ oxidoreductase | NAD + Ethanol <=> NADH + H+ + Acetaldehyde | cytosol_0 | 1.1.1.1, 1.1.1.71 | ((fig|370438.4.peg.3233) or (fig|370438.4.peg.684) or (fig|370438.4.peg.961) or (fig|370438.4.peg.2966) or (fig|370438.4.peg.542) or (fig|370438.4.peg.550) or (fig|370438.4.peg.537) or (fig|370438.4.peg.1790)) or ((fig|370438.4.peg.3233) or (fig|370438.4.peg.684) or (fig|370438.4.peg.961) or (fig|370438.4.peg.537) or (fig|370438.4.peg.1790) or (fig|370438.4.peg.2966) or (fig|370438.4.peg.542) or (fig|370438.4.peg.550)) | -
rxn01977_c0: alpha-D-Glucose 6-phosphate ketol-isomerase | D-glucose-6-phosphate <=> beta-D-Glucose 6-phosphate | cytosol_0 | 5.1.3.15, 5.3.1.9 | fig|370438.4.peg.3059 | -
rxn02380_c0: beta-D-Glucose 6-phosphate ketol-isomerase | beta-D-Glucose 6-phosphate <=> D-fructose-6-phosphate | cytosol_0 | 5.3.1.9 | fig|370438.4.peg.3059 | -
rxn00704_c0: alpha-D-Glucose 1-phosphate 1,6-phosphomutase | D-glucose-6-phosphate => Glucose-1-phosphate | cytosol_0 | 5.4.2.2, 5.4.2.5 | unknown gene | -

Genes: fig|370438.4.peg.2015, fig|370438.4.peg.2487, fig|370438.4.peg.3051, fig|370438.4.peg.1128, fig|370438.4.peg.3059, fig|370438.4.peg.849, fig|370438.4.peg.3049, fig|370438.4.peg.3050, fig|370438.4.peg.1480, fig|370438.4.peg.3048, fig|370438.4.peg.3233, fig|370438.4.peg.684, fig|370438.4.peg.961, fig|370438.4.peg.2966, fig|370438.4.peg.542, fig|370438.4.peg.550, fig|370438.4.peg.537, fig|370438.4.peg.1790, fig|370438.4.peg.588, fig|370438.4.peg.591, fig|370438.4.peg.837, fig|370438.4.peg.589, fig|370438.4.peg.3046, fig|370438.4.peg.3047, fig|370438.4.peg.2834, fig|370438.4.peg.433, fig|370438.4.peg.403, fig|370438.4.peg.402, fig|370438.4.peg.2514